Naphthalene degradation - Corynebacterium ulcerans 131002
KEGG pathway cuj00626
Organism: Corynebacterium ulcerans 131002 (Prokaryotes > Bacteria > Actinomycetota > Corynebacterium)
The steps and any description are KEGG's general ones. This genome's genes are matched to them by orthology.
Class: Metabolism > Xenobiotics biodegradation and metabolism

[Reactions]
- 1-Hydroxymethylnaphthalene => 1-Naphthaldehyde. 1-Hydroxymethylnaphthalene + NAD+ <=> 1-Naphthaldehyde + NADH + H+ (R06917, EC 1.1.1.1). Catalysed by alcohol dehydrogenase, propanol-preferring: adhA (CUL131002_2007c).
- (2-Naphthyl)methanol => 2-Naphthaldehyde. (2-Naphthyl)methanol + NAD+ <=> 2-Naphthaldehyde + NADH + H+ (R06927, EC 1.1.1.1). Catalysed by alcohol dehydrogenase, propanol-preferring: adhA.
